ecModel_batch (SysBioChalmers/EnzymeConstrained_humanModels): Keratan sulfate biosynthesis (part 1 of 2)
Organism: Homo sapiens
219 reactions and 14 genes.

1. (arm) (arm_HMR_7335)
   CMP-N-acetylneuraminate + l2fn2m2masn → pmet_HMR_7335  (Golgi apparatus)
   Genes: ST3GAL4 or ST3GAL3

2. (No1) (HMR_7335No1)
   0.00047081 prot_Q11206 [extracellular] + pmet_HMR_7335 [Golgi apparatus] → CMP [Golgi apparatus] + H+ [Golgi apparatus] + keratan sulfate I biosynthesis, precursor 1 [Golgi apparatus]
   Genes: ST3GAL4

3. (arm) (arm_HMR_7336)
   keratan sulfate I biosynthesis, precursor 1 + UDP-N-acetylglucosamine → pmet_HMR_7336  (Golgi apparatus)
   Genes: B3GNT2 or B4GAT1 or QTGAL or B3GNT3

4. (No1) (HMR_7336No1)
   0.0015694 prot_Q9NY97 [extracellular] + pmet_HMR_7336 [Golgi apparatus] → H+ [Golgi apparatus] + keratan sulfate I biosynthesis, precursor 2 [Golgi apparatus] + UDP [Golgi apparatus]
   Genes: B3GNT2

5. (arm) (arm_HMR_7337)
   keratan sulfate I biosynthesis, precursor 2 + UDP-galactose → pmet_HMR_7337  (Golgi apparatus)
   Genes: B4GALT1 or B4GALT2 or B4GALT5 or B4GALT3

6. (No1) (HMR_7337No1)
   5.4616e-08 prot_P15291 [extracellular] + pmet_HMR_7337 [Golgi apparatus] → H+ [Golgi apparatus] + keratan sulfate I biosynthesis, precursor 3 [Golgi apparatus] + UDP [Golgi apparatus]
   Genes: B4GALT1

7. (arm) (arm_HMR_7338)
   keratan sulfate I biosynthesis, precursor 3 + UDP-N-acetylglucosamine → pmet_HMR_7338  (Golgi apparatus)
   Genes: B3GNT2 or B4GAT1 or QTGAL or B3GNT3

8. (No1) (HMR_7338No1)
   0.0015694 prot_Q9NY97 [extracellular] + pmet_HMR_7338 [Golgi apparatus] → H+ [Golgi apparatus] + keratan sulfate I biosynthesis, precursor 4 [Golgi apparatus] + UDP [Golgi apparatus]
   Genes: B3GNT2

9. (No1) (HMR_7339No1)
   keratan sulfate I biosynthesis, precursor 4 [Golgi apparatus] + PAPS [Golgi apparatus] + 0.00053419 prot_Q9GZS9 [extracellular] → H+ [Golgi apparatus] + keratan sulfate I biosynthesis, precursor 5 [Golgi apparatus] + PAP [Golgi apparatus]
   Genes: CHST5

10. (arm) (arm_HMR_7340)
   keratan sulfate I biosynthesis, precursor 5 + UDP-galactose → pmet_HMR_7340  (Golgi apparatus)
   Genes: B4GALT1 or B4GALT2 or B4GALT5 or B4GALT3

11. (No1) (HMR_7340No1)
   5.4616e-08 prot_P15291 [extracellular] + pmet_HMR_7340 [Golgi apparatus] → H+ [Golgi apparatus] + keratan sulfate I biosynthesis, precursor 6 [Golgi apparatus] + UDP [Golgi apparatus]
   Genes: B4GALT1

12. (arm) (arm_HMR_7341)
   keratan sulfate I biosynthesis, precursor 6 + UDP-N-acetylglucosamine → pmet_HMR_7341  (Golgi apparatus)
   Genes: B3GNT2 or B4GAT1 or QTGAL or B3GNT3

13. (No1) (HMR_7341No1)
   0.0015694 prot_Q9NY97 [extracellular] + pmet_HMR_7341 [Golgi apparatus] → H+ [Golgi apparatus] + keratan sulfate I biosynthesis, precursor 7 [Golgi apparatus] + UDP [Golgi apparatus]
   Genes: B3GNT2

14. (No1) (HMR_7342No1)
   keratan sulfate I biosynthesis, precursor 7 [Golgi apparatus] + PAPS [Golgi apparatus] + 0.00053419 prot_Q9GZS9 [extracellular] → H+ [Golgi apparatus] + keratan sulfate I biosynthesis, precursor 8 [Golgi apparatus] + PAP [Golgi apparatus]
   Genes: CHST5

15. (arm) (arm_HMR_7343)
   keratan sulfate I biosynthesis, precursor 8 + UDP-galactose → pmet_HMR_7343  (Golgi apparatus)
   Genes: B4GALT1 or B4GALT2 or B4GALT5 or B4GALT3

16. (No1) (HMR_7343No1)
   5.4616e-08 prot_P15291 [extracellular] + pmet_HMR_7343 [Golgi apparatus] → H+ [Golgi apparatus] + keratan sulfate I biosynthesis, precursor 9 [Golgi apparatus] + UDP [Golgi apparatus]
   Genes: B4GALT1

17. (arm) (arm_HMR_7344)
   keratan sulfate I biosynthesis, precursor 9 + UDP-N-acetylglucosamine → pmet_HMR_7344  (Golgi apparatus)
   Genes: B3GNT2 or B4GAT1 or QTGAL or B3GNT3

18. (No1) (HMR_7344No1)
   0.0015694 prot_Q9NY97 [extracellular] + pmet_HMR_7344 [Golgi apparatus] → H+ [Golgi apparatus] + keratan sulfate I biosynthesis, precursor 10 [Golgi apparatus] + UDP [Golgi apparatus]
   Genes: B3GNT2

19. (No1) (HMR_7345No1)
   keratan sulfate I biosynthesis, precursor 10 [Golgi apparatus] + PAPS [Golgi apparatus] + 0.00053419 prot_Q9GZS9 [extracellular] → H+ [Golgi apparatus] + keratan sulfate I biosynthesis, precursor 11 [Golgi apparatus] + PAP [Golgi apparatus]
   Genes: CHST5

20. (arm) (arm_HMR_7346)
   keratan sulfate I biosynthesis, precursor 11 + UDP-galactose → pmet_HMR_7346  (Golgi apparatus)
   Genes: B4GALT1 or B4GALT2 or B4GALT5 or B4GALT3

21. (No1) (HMR_7346No1)
   5.4616e-08 prot_P15291 [extracellular] + pmet_HMR_7346 [Golgi apparatus] → H+ [Golgi apparatus] + keratan sulfate I biosynthesis, precursor 12 [Golgi apparatus] + UDP [Golgi apparatus]
   Genes: B4GALT1

22. (arm) (arm_HMR_7347)
   keratan sulfate I biosynthesis, precursor 12 + UDP-N-acetylglucosamine → pmet_HMR_7347  (Golgi apparatus)
   Genes: B3GNT2 or B4GAT1 or QTGAL or B3GNT3

23. (No1) (HMR_7347No1)
   0.0015694 prot_Q9NY97 [extracellular] + pmet_HMR_7347 [Golgi apparatus] → H+ [Golgi apparatus] + keratan sulfate I biosynthesis, precursor 13 [Golgi apparatus] + UDP [Golgi apparatus]
   Genes: B3GNT2

24. (No1) (HMR_7348No1)
   keratan sulfate I biosynthesis, precursor 13 [Golgi apparatus] + PAPS [Golgi apparatus] + 0.00053419 prot_Q9GZS9 [extracellular] → H+ [Golgi apparatus] + keratan sulfate I biosynthesis, precursor 14 [Golgi apparatus] + PAP [Golgi apparatus]
   Genes: CHST5

25. (arm) (arm_HMR_7349)
   keratan sulfate I biosynthesis, precursor 14 + UDP-galactose → pmet_HMR_7349  (Golgi apparatus)
   Genes: B4GALT1 or B4GALT2 or B4GALT5 or B4GALT3

26. (No1) (HMR_7349No1)
   5.4616e-08 prot_P15291 [extracellular] + pmet_HMR_7349 [Golgi apparatus] → H+ [Golgi apparatus] + keratan sulfate I biosynthesis, precursor 15 [Golgi apparatus] + UDP [Golgi apparatus]
   Genes: B4GALT1

27. (arm) (arm_HMR_7350)
   keratan sulfate I biosynthesis, precursor 15 + UDP-N-acetylglucosamine → pmet_HMR_7350  (Golgi apparatus)
   Genes: B3GNT2 or B4GAT1 or QTGAL or B3GNT3

28. (No1) (HMR_7350No1)
   0.0015694 prot_Q9NY97 [extracellular] + pmet_HMR_7350 [Golgi apparatus] → H+ [Golgi apparatus] + keratan sulfate I biosynthesis, precursor 16 [Golgi apparatus] + UDP [Golgi apparatus]
   Genes: B3GNT2

29. (No1) (HMR_7351No1)
   keratan sulfate I biosynthesis, precursor 16 [Golgi apparatus] + PAPS [Golgi apparatus] + 0.00053419 prot_Q9GZS9 [extracellular] → H+ [Golgi apparatus] + keratan sulfate I biosynthesis, precursor 17 [Golgi apparatus] + PAP [Golgi apparatus]
   Genes: CHST5

30. (arm) (arm_HMR_7352)
   keratan sulfate I biosynthesis, precursor 17 + UDP-galactose → pmet_HMR_7352  (Golgi apparatus)
   Genes: B4GALT1 or B4GALT2 or B4GALT5 or B4GALT3

31. (No1) (HMR_7352No1)
   5.4616e-08 prot_P15291 [extracellular] + pmet_HMR_7352 [Golgi apparatus] → H+ [Golgi apparatus] + keratan sulfate I biosynthesis, precursor 18 [Golgi apparatus] + UDP [Golgi apparatus]
   Genes: B4GALT1

32. (arm) (arm_HMR_7353)
   keratan sulfate I biosynthesis, precursor 18 + UDP-N-acetylglucosamine → pmet_HMR_7353  (Golgi apparatus)
   Genes: B3GNT2 or B4GAT1 or QTGAL or B3GNT3

33. (No1) (HMR_7353No1)
   0.0015694 prot_Q9NY97 [extracellular] + pmet_HMR_7353 [Golgi apparatus] → H+ [Golgi apparatus] + keratan sulfate I biosynthesis, precursor 19 [Golgi apparatus] + UDP [Golgi apparatus]
   Genes: B3GNT2

34. (No1) (HMR_7354No1)
   keratan sulfate I biosynthesis, precursor 19 [Golgi apparatus] + PAPS [Golgi apparatus] + 0.00053419 prot_Q9GZS9 [extracellular] → H+ [Golgi apparatus] + keratan sulfate I biosynthesis, precursor 20 [Golgi apparatus] + PAP [Golgi apparatus]
   Genes: CHST5

35. (arm) (arm_HMR_7355)
   keratan sulfate I biosynthesis, precursor 20 + UDP-galactose → pmet_HMR_7355  (Golgi apparatus)
   Genes: B4GALT1 or B4GALT2 or B4GALT5 or B4GALT3

36. (No1) (HMR_7355No1)
   5.4616e-08 prot_P15291 [extracellular] + pmet_HMR_7355 [Golgi apparatus] → H+ [Golgi apparatus] + keratan sulfate I biosynthesis, precursor 21 [Golgi apparatus] + UDP [Golgi apparatus]
   Genes: B4GALT1

37. (arm) (arm_HMR_7356)
   keratan sulfate I biosynthesis, precursor 21 + UDP-N-acetylglucosamine → pmet_HMR_7356  (Golgi apparatus)
   Genes: B3GNT2 or B4GAT1 or QTGAL or B3GNT3

38. (No1) (HMR_7356No1)
   0.0015694 prot_Q9NY97 [extracellular] + pmet_HMR_7356 [Golgi apparatus] → H+ [Golgi apparatus] + keratan sulfate I biosynthesis, precursor 22 [Golgi apparatus] + UDP [Golgi apparatus]
   Genes: B3GNT2

39. (No1) (HMR_7357No1)
   keratan sulfate I biosynthesis, precursor 22 [Golgi apparatus] + PAPS [Golgi apparatus] + 0.00053419 prot_Q9GZS9 [extracellular] → H+ [Golgi apparatus] + keratan sulfate I biosynthesis, precursor 23 [Golgi apparatus] + PAP [Golgi apparatus]
   Genes: CHST5

40. (arm) (arm_HMR_7358)
   keratan sulfate I biosynthesis, precursor 23 + UDP-galactose → pmet_HMR_7358  (Golgi apparatus)
   Genes: B4GALT1 or B4GALT2 or B4GALT5 or B4GALT3

41. (No1) (HMR_7358No1)
   5.4616e-08 prot_P15291 [extracellular] + pmet_HMR_7358 [Golgi apparatus] → H+ [Golgi apparatus] + keratan sulfate I biosynthesis, precursor 24 [Golgi apparatus] + UDP [Golgi apparatus]
   Genes: B4GALT1

42. (arm) (arm_HMR_7359)
   keratan sulfate I biosynthesis, precursor 24 + UDP-N-acetylglucosamine → pmet_HMR_7359  (Golgi apparatus)
   Genes: B3GNT2 or B4GAT1 or QTGAL or B3GNT3

43. (No1) (HMR_7359No1)
   0.0015694 prot_Q9NY97 [extracellular] + pmet_HMR_7359 [Golgi apparatus] → H+ [Golgi apparatus] + keratan sulfate I biosynthesis, precursor 25 [Golgi apparatus] + UDP [Golgi apparatus]
   Genes: B3GNT2

44. (No1) (HMR_7360No1)
   keratan sulfate I biosynthesis, precursor 25 [Golgi apparatus] + PAPS [Golgi apparatus] + 0.00053419 prot_Q9GZS9 [extracellular] → H+ [Golgi apparatus] + keratan sulfate I biosynthesis, precursor 26 [Golgi apparatus] + PAP [Golgi apparatus]
   Genes: CHST5

45. (arm) (arm_HMR_7361)
   keratan sulfate I biosynthesis, precursor 26 + UDP-galactose → pmet_HMR_7361  (Golgi apparatus)
   Genes: B4GALT1 or B4GALT2 or B4GALT5 or B4GALT3

46. (No1) (HMR_7361No1)
   5.4616e-08 prot_P15291 [extracellular] + pmet_HMR_7361 [Golgi apparatus] → H+ [Golgi apparatus] + keratan sulfate I biosynthesis, precursor 27 [Golgi apparatus] + UDP [Golgi apparatus]
   Genes: B4GALT1

47. (arm) (arm_HMR_7362)
   keratan sulfate I biosynthesis, precursor 27 + UDP-N-acetylglucosamine → pmet_HMR_7362  (Golgi apparatus)
   Genes: B3GNT2 or B4GAT1 or QTGAL or B3GNT3

48. (No1) (HMR_7362No1)
   0.0015694 prot_Q9NY97 [extracellular] + pmet_HMR_7362 [Golgi apparatus] → H+ [Golgi apparatus] + keratan sulfate I biosynthesis, precursor 28 [Golgi apparatus] + UDP [Golgi apparatus]
   Genes: B3GNT2

49. (No1) (HMR_7363No1)
   keratan sulfate I biosynthesis, precursor 28 [Golgi apparatus] + PAPS [Golgi apparatus] + 0.00053419 prot_Q9GZS9 [extracellular] → H+ [Golgi apparatus] + keratan sulfate I biosynthesis, precursor 29 [Golgi apparatus] + PAP [Golgi apparatus]
   Genes: CHST5

50. (arm) (arm_HMR_7364)
   keratan sulfate I biosynthesis, precursor 29 + UDP-galactose → pmet_HMR_7364  (Golgi apparatus)
   Genes: B4GALT1 or B4GALT2 or B4GALT5 or B4GALT3

51. (No1) (HMR_7364No1)
   5.4616e-08 prot_P15291 [extracellular] + pmet_HMR_7364 [Golgi apparatus] → H+ [Golgi apparatus] + keratan sulfate I biosynthesis, precursor 30 [Golgi apparatus] + UDP [Golgi apparatus]
   Genes: B4GALT1

52. (arm) (arm_HMR_7365)
   keratan sulfate I biosynthesis, precursor 30 + UDP-N-acetylglucosamine → pmet_HMR_7365  (Golgi apparatus)
   Genes: B3GNT2 or B4GAT1 or QTGAL or B3GNT3

53. (No1) (HMR_7365No1)
   0.0015694 prot_Q9NY97 [extracellular] + pmet_HMR_7365 [Golgi apparatus] → H+ [Golgi apparatus] + keratan sulfate I biosynthesis, precursor 31 [Golgi apparatus] + UDP [Golgi apparatus]
   Genes: B3GNT2

54. (No1) (HMR_7366No1)
   keratan sulfate I biosynthesis, precursor 31 [Golgi apparatus] + PAPS [Golgi apparatus] + 0.00053419 prot_Q9GZS9 [extracellular] → H+ [Golgi apparatus] + keratan sulfate I biosynthesis, precursor 32 [Golgi apparatus] + PAP [Golgi apparatus]
   Genes: CHST5

55. (arm) (arm_HMR_7367)
   keratan sulfate I biosynthesis, precursor 32 + UDP-galactose → pmet_HMR_7367  (Golgi apparatus)
   Genes: B4GALT1 or B4GALT2 or B4GALT5 or B4GALT3

56. (No1) (HMR_7367No1)
   5.4616e-08 prot_P15291 [extracellular] + pmet_HMR_7367 [Golgi apparatus] → H+ [Golgi apparatus] + keratan sulfate I biosynthesis, precursor 33 [Golgi apparatus] + UDP [Golgi apparatus]
   Genes: B4GALT1

57. (arm) (arm_HMR_7368)
   keratan sulfate I biosynthesis, precursor 33 + UDP-N-acetylglucosamine → pmet_HMR_7368  (Golgi apparatus)
   Genes: B3GNT2 or B4GAT1 or QTGAL or B3GNT3

58. (No1) (HMR_7368No1)
   0.0015694 prot_Q9NY97 [extracellular] + pmet_HMR_7368 [Golgi apparatus] → H+ [Golgi apparatus] + keratan sulfate I biosynthesis, precursor 34 [Golgi apparatus] + UDP [Golgi apparatus]
   Genes: B3GNT2

59. (No1) (HMR_7369No1)
   keratan sulfate I biosynthesis, precursor 34 [Golgi apparatus] + PAPS [Golgi apparatus] + 0.00053419 prot_Q9GZS9 [extracellular] → H+ [Golgi apparatus] + keratan sulfate I biosynthesis, precursor 35 [Golgi apparatus] + PAP [Golgi apparatus]
   Genes: CHST5

60. (arm) (arm_HMR_7370)
   keratan sulfate I biosynthesis, precursor 35 + UDP-galactose → pmet_HMR_7370  (Golgi apparatus)
   Genes: B4GALT1 or B4GALT2 or B4GALT5 or B4GALT3

61. (No1) (HMR_7370No1)
   5.4616e-08 prot_P15291 [extracellular] + pmet_HMR_7370 [Golgi apparatus] → H+ [Golgi apparatus] + keratan sulfate I biosynthesis, precursor 36 [Golgi apparatus] + UDP [Golgi apparatus]
   Genes: B4GALT1

62. (No1) (HMR_7371No1)
   keratan sulfate I biosynthesis, precursor 36 [Golgi apparatus] + PAPS [Golgi apparatus] + 1.0769 prot_Q7LGC8 [extracellular] → H+ [Golgi apparatus] + keratan sulfate I [Golgi apparatus] + PAP [Golgi apparatus]
   Genes: CHST3

63. (No2) (HMR_7370No2)
   5.4616e-08 prot_O60909 [extracellular] + pmet_HMR_7370 [Golgi apparatus] → H+ [Golgi apparatus] + keratan sulfate I biosynthesis, precursor 36 [Golgi apparatus] + UDP [Golgi apparatus]
   Genes: B4GALT2

64. (No3) (HMR_7370No3)
   5.4616e-08 prot_O43286 [extracellular] + pmet_HMR_7370 [Golgi apparatus] → H+ [Golgi apparatus] + keratan sulfate I biosynthesis, precursor 36 [Golgi apparatus] + UDP [Golgi apparatus]
   Genes: B4GALT5

65. (No4) (HMR_7370No4)
   5.4616e-08 prot_O60512 [extracellular] + pmet_HMR_7370 [Golgi apparatus] → H+ [Golgi apparatus] + keratan sulfate I biosynthesis, precursor 36 [Golgi apparatus] + UDP [Golgi apparatus]
   Genes: B4GALT3

66. (No2) (HMR_7368No2)
   0.00029869 prot_O43505 [extracellular] + pmet_HMR_7368 [Golgi apparatus] → H+ [Golgi apparatus] + keratan sulfate I biosynthesis, precursor 34 [Golgi apparatus] + UDP [Golgi apparatus]
   Genes: B4GAT1

67. (No3) (HMR_7368No3)
   0.00029869 prot_Q67FW5 [extracellular] + pmet_HMR_7368 [Golgi apparatus] → H+ [Golgi apparatus] + keratan sulfate I biosynthesis, precursor 34 [Golgi apparatus] + UDP [Golgi apparatus]
   Genes: QTGAL

68. (No4) (HMR_7368No4)
   0.0015694 prot_Q9Y2A9 [extracellular] + pmet_HMR_7368 [Golgi apparatus] → H+ [Golgi apparatus] + keratan sulfate I biosynthesis, precursor 34 [Golgi apparatus] + UDP [Golgi apparatus]
   Genes: B3GNT3

69. (No2) (HMR_7367No2)
   5.4616e-08 prot_O60909 [extracellular] + pmet_HMR_7367 [Golgi apparatus] → H+ [Golgi apparatus] + keratan sulfate I biosynthesis, precursor 33 [Golgi apparatus] + UDP [Golgi apparatus]
   Genes: B4GALT2

70. (No3) (HMR_7367No3)
   5.4616e-08 prot_O43286 [extracellular] + pmet_HMR_7367 [Golgi apparatus] → H+ [Golgi apparatus] + keratan sulfate I biosynthesis, precursor 33 [Golgi apparatus] + UDP [Golgi apparatus]
   Genes: B4GALT5

71. (No4) (HMR_7367No4)
   5.4616e-08 prot_O60512 [extracellular] + pmet_HMR_7367 [Golgi apparatus] → H+ [Golgi apparatus] + keratan sulfate I biosynthesis, precursor 33 [Golgi apparatus] + UDP [Golgi apparatus]
   Genes: B4GALT3

72. (No2) (HMR_7365No2)
   0.00029869 prot_O43505 [extracellular] + pmet_HMR_7365 [Golgi apparatus] → H+ [Golgi apparatus] + keratan sulfate I biosynthesis, precursor 31 [Golgi apparatus] + UDP [Golgi apparatus]
   Genes: B4GAT1

73. (No3) (HMR_7365No3)
   0.00029869 prot_Q67FW5 [extracellular] + pmet_HMR_7365 [Golgi apparatus] → H+ [Golgi apparatus] + keratan sulfate I biosynthesis, precursor 31 [Golgi apparatus] + UDP [Golgi apparatus]
   Genes: QTGAL

74. (No4) (HMR_7365No4)
   0.0015694 prot_Q9Y2A9 [extracellular] + pmet_HMR_7365 [Golgi apparatus] → H+ [Golgi apparatus] + keratan sulfate I biosynthesis, precursor 31 [Golgi apparatus] + UDP [Golgi apparatus]
   Genes: B3GNT3

75. (No2) (HMR_7364No2)
   5.4616e-08 prot_O60909 [extracellular] + pmet_HMR_7364 [Golgi apparatus] → H+ [Golgi apparatus] + keratan sulfate I biosynthesis, precursor 30 [Golgi apparatus] + UDP [Golgi apparatus]
   Genes: B4GALT2

76. (No3) (HMR_7364No3)
   5.4616e-08 prot_O43286 [extracellular] + pmet_HMR_7364 [Golgi apparatus] → H+ [Golgi apparatus] + keratan sulfate I biosynthesis, precursor 30 [Golgi apparatus] + UDP [Golgi apparatus]
   Genes: B4GALT5

77. (No4) (HMR_7364No4)
   5.4616e-08 prot_O60512 [extracellular] + pmet_HMR_7364 [Golgi apparatus] → H+ [Golgi apparatus] + keratan sulfate I biosynthesis, precursor 30 [Golgi apparatus] + UDP [Golgi apparatus]
   Genes: B4GALT3

78. (No2) (HMR_7362No2)
   0.00029869 prot_O43505 [extracellular] + pmet_HMR_7362 [Golgi apparatus] → H+ [Golgi apparatus] + keratan sulfate I biosynthesis, precursor 28 [Golgi apparatus] + UDP [Golgi apparatus]
   Genes: B4GAT1

79. (No3) (HMR_7362No3)
   0.00029869 prot_Q67FW5 [extracellular] + pmet_HMR_7362 [Golgi apparatus] → H+ [Golgi apparatus] + keratan sulfate I biosynthesis, precursor 28 [Golgi apparatus] + UDP [Golgi apparatus]
   Genes: QTGAL

80. (No4) (HMR_7362No4)
   0.0015694 prot_Q9Y2A9 [extracellular] + pmet_HMR_7362 [Golgi apparatus] → H+ [Golgi apparatus] + keratan sulfate I biosynthesis, precursor 28 [Golgi apparatus] + UDP [Golgi apparatus]
   Genes: B3GNT3

81. (No2) (HMR_7361No2)
   5.4616e-08 prot_O60909 [extracellular] + pmet_HMR_7361 [Golgi apparatus] → H+ [Golgi apparatus] + keratan sulfate I biosynthesis, precursor 27 [Golgi apparatus] + UDP [Golgi apparatus]
   Genes: B4GALT2

82. (No3) (HMR_7361No3)
   5.4616e-08 prot_O43286 [extracellular] + pmet_HMR_7361 [Golgi apparatus] → H+ [Golgi apparatus] + keratan sulfate I biosynthesis, precursor 27 [Golgi apparatus] + UDP [Golgi apparatus]
   Genes: B4GALT5

83. (No4) (HMR_7361No4)
   5.4616e-08 prot_O60512 [extracellular] + pmet_HMR_7361 [Golgi apparatus] → H+ [Golgi apparatus] + keratan sulfate I biosynthesis, precursor 27 [Golgi apparatus] + UDP [Golgi apparatus]
   Genes: B4GALT3

84. (No2) (HMR_7359No2)
   0.00029869 prot_O43505 [extracellular] + pmet_HMR_7359 [Golgi apparatus] → H+ [Golgi apparatus] + keratan sulfate I biosynthesis, precursor 25 [Golgi apparatus] + UDP [Golgi apparatus]
   Genes: B4GAT1

85. (No3) (HMR_7359No3)
   0.00029869 prot_Q67FW5 [extracellular] + pmet_HMR_7359 [Golgi apparatus] → H+ [Golgi apparatus] + keratan sulfate I biosynthesis, precursor 25 [Golgi apparatus] + UDP [Golgi apparatus]
   Genes: QTGAL

86. (No4) (HMR_7359No4)
   0.0015694 prot_Q9Y2A9 [extracellular] + pmet_HMR_7359 [Golgi apparatus] → H+ [Golgi apparatus] + keratan sulfate I biosynthesis, precursor 25 [Golgi apparatus] + UDP [Golgi apparatus]
   Genes: B3GNT3

87. (No2) (HMR_7358No2)
   5.4616e-08 prot_O60909 [extracellular] + pmet_HMR_7358 [Golgi apparatus] → H+ [Golgi apparatus] + keratan sulfate I biosynthesis, precursor 24 [Golgi apparatus] + UDP [Golgi apparatus]
   Genes: B4GALT2

88. (No3) (HMR_7358No3)
   5.4616e-08 prot_O43286 [extracellular] + pmet_HMR_7358 [Golgi apparatus] → H+ [Golgi apparatus] + keratan sulfate I biosynthesis, precursor 24 [Golgi apparatus] + UDP [Golgi apparatus]
   Genes: B4GALT5

89. (No4) (HMR_7358No4)
   5.4616e-08 prot_O60512 [extracellular] + pmet_HMR_7358 [Golgi apparatus] → H+ [Golgi apparatus] + keratan sulfate I biosynthesis, precursor 24 [Golgi apparatus] + UDP [Golgi apparatus]
   Genes: B4GALT3

90. (No2) (HMR_7356No2)
   0.00029869 prot_O43505 [extracellular] + pmet_HMR_7356 [Golgi apparatus] → H+ [Golgi apparatus] + keratan sulfate I biosynthesis, precursor 22 [Golgi apparatus] + UDP [Golgi apparatus]
   Genes: B4GAT1

91. (No3) (HMR_7356No3)
   0.00029869 prot_Q67FW5 [extracellular] + pmet_HMR_7356 [Golgi apparatus] → H+ [Golgi apparatus] + keratan sulfate I biosynthesis, precursor 22 [Golgi apparatus] + UDP [Golgi apparatus]
   Genes: QTGAL

92. (No4) (HMR_7356No4)
   0.0015694 prot_Q9Y2A9 [extracellular] + pmet_HMR_7356 [Golgi apparatus] → H+ [Golgi apparatus] + keratan sulfate I biosynthesis, precursor 22 [Golgi apparatus] + UDP [Golgi apparatus]
   Genes: B3GNT3

93. (No2) (HMR_7355No2)
   5.4616e-08 prot_O60909 [extracellular] + pmet_HMR_7355 [Golgi apparatus] → H+ [Golgi apparatus] + keratan sulfate I biosynthesis, precursor 21 [Golgi apparatus] + UDP [Golgi apparatus]
   Genes: B4GALT2

94. (No3) (HMR_7355No3)
   5.4616e-08 prot_O43286 [extracellular] + pmet_HMR_7355 [Golgi apparatus] → H+ [Golgi apparatus] + keratan sulfate I biosynthesis, precursor 21 [Golgi apparatus] + UDP [Golgi apparatus]
   Genes: B4GALT5

95. (No4) (HMR_7355No4)
   5.4616e-08 prot_O60512 [extracellular] + pmet_HMR_7355 [Golgi apparatus] → H+ [Golgi apparatus] + keratan sulfate I biosynthesis, precursor 21 [Golgi apparatus] + UDP [Golgi apparatus]
   Genes: B4GALT3

96. (No2) (HMR_7353No2)
   0.00029869 prot_O43505 [extracellular] + pmet_HMR_7353 [Golgi apparatus] → H+ [Golgi apparatus] + keratan sulfate I biosynthesis, precursor 19 [Golgi apparatus] + UDP [Golgi apparatus]
   Genes: B4GAT1

97. (No3) (HMR_7353No3)
   0.00029869 prot_Q67FW5 [extracellular] + pmet_HMR_7353 [Golgi apparatus] → H+ [Golgi apparatus] + keratan sulfate I biosynthesis, precursor 19 [Golgi apparatus] + UDP [Golgi apparatus]
   Genes: QTGAL

98. (No4) (HMR_7353No4)
   0.0015694 prot_Q9Y2A9 [extracellular] + pmet_HMR_7353 [Golgi apparatus] → H+ [Golgi apparatus] + keratan sulfate I biosynthesis, precursor 19 [Golgi apparatus] + UDP [Golgi apparatus]
   Genes: B3GNT3

99. (No2) (HMR_7352No2)
   5.4616e-08 prot_O60909 [extracellular] + pmet_HMR_7352 [Golgi apparatus] → H+ [Golgi apparatus] + keratan sulfate I biosynthesis, precursor 18 [Golgi apparatus] + UDP [Golgi apparatus]
   Genes: B4GALT2

100. (No3) (HMR_7352No3)
   5.4616e-08 prot_O43286 [extracellular] + pmet_HMR_7352 [Golgi apparatus] → H+ [Golgi apparatus] + keratan sulfate I biosynthesis, precursor 18 [Golgi apparatus] + UDP [Golgi apparatus]
   Genes: B4GALT5

101. (No4) (HMR_7352No4)
   5.4616e-08 prot_O60512 [extracellular] + pmet_HMR_7352 [Golgi apparatus] → H+ [Golgi apparatus] + keratan sulfate I biosynthesis, precursor 18 [Golgi apparatus] + UDP [Golgi apparatus]
   Genes: B4GALT3

102. (No2) (HMR_7350No2)
   0.00029869 prot_O43505 [extracellular] + pmet_HMR_7350 [Golgi apparatus] → H+ [Golgi apparatus] + keratan sulfate I biosynthesis, precursor 16 [Golgi apparatus] + UDP [Golgi apparatus]
   Genes: B4GAT1

103. (No3) (HMR_7350No3)
   0.00029869 prot_Q67FW5 [extracellular] + pmet_HMR_7350 [Golgi apparatus] → H+ [Golgi apparatus] + keratan sulfate I biosynthesis, precursor 16 [Golgi apparatus] + UDP [Golgi apparatus]
   Genes: QTGAL

104. (No4) (HMR_7350No4)
   0.0015694 prot_Q9Y2A9 [extracellular] + pmet_HMR_7350 [Golgi apparatus] → H+ [Golgi apparatus] + keratan sulfate I biosynthesis, precursor 16 [Golgi apparatus] + UDP [Golgi apparatus]
   Genes: B3GNT3

105. (No2) (HMR_7349No2)
   5.4616e-08 prot_O60909 [extracellular] + pmet_HMR_7349 [Golgi apparatus] → H+ [Golgi apparatus] + keratan sulfate I biosynthesis, precursor 15 [Golgi apparatus] + UDP [Golgi apparatus]
   Genes: B4GALT2

106. (No3) (HMR_7349No3)
   5.4616e-08 prot_O43286 [extracellular] + pmet_HMR_7349 [Golgi apparatus] → H+ [Golgi apparatus] + keratan sulfate I biosynthesis, precursor 15 [Golgi apparatus] + UDP [Golgi apparatus]
   Genes: B4GALT5

107. (No4) (HMR_7349No4)
   5.4616e-08 prot_O60512 [extracellular] + pmet_HMR_7349 [Golgi apparatus] → H+ [Golgi apparatus] + keratan sulfate I biosynthesis, precursor 15 [Golgi apparatus] + UDP [Golgi apparatus]
   Genes: B4GALT3

108. (No2) (HMR_7347No2)
   0.00029869 prot_O43505 [extracellular] + pmet_HMR_7347 [Golgi apparatus] → H+ [Golgi apparatus] + keratan sulfate I biosynthesis, precursor 13 [Golgi apparatus] + UDP [Golgi apparatus]
   Genes: B4GAT1

109. (No3) (HMR_7347No3)
   0.00029869 prot_Q67FW5 [extracellular] + pmet_HMR_7347 [Golgi apparatus] → H+ [Golgi apparatus] + keratan sulfate I biosynthesis, precursor 13 [Golgi apparatus] + UDP [Golgi apparatus]
   Genes: QTGAL

110. (No4) (HMR_7347No4)
   0.0015694 prot_Q9Y2A9 [extracellular] + pmet_HMR_7347 [Golgi apparatus] → H+ [Golgi apparatus] + keratan sulfate I biosynthesis, precursor 13 [Golgi apparatus] + UDP [Golgi apparatus]
   Genes: B3GNT3

111. (No2) (HMR_7346No2)
   5.4616e-08 prot_O60909 [extracellular] + pmet_HMR_7346 [Golgi apparatus] → H+ [Golgi apparatus] + keratan sulfate I biosynthesis, precursor 12 [Golgi apparatus] + UDP [Golgi apparatus]
   Genes: B4GALT2

112. (No3) (HMR_7346No3)
   5.4616e-08 prot_O43286 [extracellular] + pmet_HMR_7346 [Golgi apparatus] → H+ [Golgi apparatus] + keratan sulfate I biosynthesis, precursor 12 [Golgi apparatus] + UDP [Golgi apparatus]
   Genes: B4GALT5